44275.5 (emmamglass/PATHGENN): Valine, leucine and isoleucine biosynthesis
Organism: Leptospira interrogans serovar Copenhageni
18 reactions and 15 genes.
The model file names no subsystems; reactions are grouped by the subsystem or pathway that their identifiers have in BiGG, VMH, KEGG or MetaCyc, so a group may be only a fragment of its pathway.
Identifiers like lic:LIC_11597 are KEGG genes, often of other species, which seem to stand in for this genome's matching genes.

1. (R)-citramalate synthase (rxn31994_c), EC 2.3.1.182
   Pyruvate + Acetyl-CoA + H2O → D-Citramalate + CoA + H+  (cytosol)
   Genes: lic:LIC_11597

2. (R)-2-Methylmalate Hydro-Lyase (rxn32196_c), EC 4.2.1.35
   D-Citramalate ⇌ H2O + Citraconate  (cytosol)
   Genes: lil:LA_2095 or lil:LA_2096

3. 2-methylmaleate hydratase (rxn33387_c)
   Citraconate + H2O ⇌ D-erythro-3-Methylmalate  (cytosol)
   Genes: lil:LA_2095 or lil:LA_2096

4. (2R,3S)-3-methylmalate:NAD+ oxidoreductase (rxn32091_c), EC 1.1.1.85
   NAD + D-erythro-3-Methylmalate → NADH + CO2 + 2-Oxobutyrate  (cytosol)
   Genes: lil:LA_2152

5. Acetolactate Synthase (rxn27667_c), EC 2.2.1.6
   Pyruvate + H+ + 2-Oxobutyrate ⇌ CO2 + 2-Aceto-2-hydroxybutanoate  (cytosol)
   Genes: lic:LIC_11410 or lic:LIC_12764 or rub:GBA63_11955 or lil:LA_2570

6. (S)-2-Aceto-2-hydroxybutanoate:NADP+ oxidoreductase (isomerizing) (rxn32798_c), EC 1.1.1.86, 5.4.99.3
   2-Aceto-2-hydroxybutanoate ⇌ (R)-3-Hydroxy-3-methyl-2-oxopentanoate  (cytosol)
   Genes: lil:LA_4242

7. (R)-2,3-Dihydroxy-3-methylpentanoate:NADP+ oxidoreductase (rxn31982_c), EC 1.1.1.86
   NADP + 2,3-Dihydroxy-3-methylvalerate ⇌ NADPH + H+ + (R)-3-Hydroxy-3-methyl-2-oxopentanoate  (cytosol)
   Genes: lil:LA_4242

8. Dihydroxy-Acid Dehydratase (rxn27818_c), EC 4.2.1.9
   2,3-Dihydroxy-3-methylvalerate → 3MOP + H2O  (cytosol)
   Genes: lic:LIC_11101

9. (S)-2-acetolactate pyruvate-lyase (carboxylating) (rxn30334_c), EC 2.2.1.6, 4.1.3.18
   2 Pyruvate + H+ → CO2 + (2S)-2-hydroxy-2-methyl-3-oxobutanoate  (cytosol)
   Genes: lic:LIC_11410 or lic:LIC_12764 or rub:GBA63_11955 or lil:LA_2570

10. (R)-2,3-Dihydroxy-3-methylbutanoate:NADP+ oxidoreductase (isomerizing) (rxn35351_c), EC 1.1.1.86
   NADPH + H+ + (2S)-2-hydroxy-2-methyl-3-oxobutanoate ⇌ NADP + (2R)-2,3-dihydroxy-3-methylbutanoate  (cytosol)
   Genes: lil:LA_4242

11. (R)-2,3-Dihydroxy-3-methylbutanoate hydro-lyase (rxn35527_c), EC 4.2.1.9
   (2R)-2,3-dihydroxy-3-methylbutanoate → H2O + 3-Methyl-2-oxobutanoate  (cytosol)
   Genes: lic:LIC_11101

12. 2-Isopropylmalate Synthase (rxn30151_c), EC 2.3.3.13, 4.1.3.12
   3-Methyl-2-oxobutanoate + H2O + Acetyl-CoA → 2-Isopropylmalate + CoA + H+  (cytosol)
   Genes: lic:LIC_10409 or lil:LA_2202

13. Isopropylmalate Isomerase (rxn27543_c), EC 4.2.1.33
   2-Isopropylmalate ⇌ 2-Isopropylmaleate + H2O  (cytosol)
   Genes: lil:LA_2095 or lil:LA_2096

14. Isopropylmalate Isomerase (rxn33015_c), EC 4.2.1.33
   3-Isopropylmalate ⇌ H2O + 2-Isopropylmaleate  (cytosol)
   Genes: lil:LA_2095 or lil:LA_2096

15. Valine--Pyruvate Aminotransferase (rxn29946_c), EC 2.6.1.66
   L-Valine + Pyruvate ⇌ L-Alanine + 3-Methyl-2-oxobutanoate  (cytosol)
   Genes: lil:LA_0171 or lic:LIC_13336 or lis:LIL_12594

16. (S)-2-Acetolactate methylmutase (rxn32500_c), EC 1.1.1.86, 5.4.99.3
   (2S)-2-hydroxy-2-methyl-3-oxobutanoate ⇌ 2-Oxo-3-hydroxyisovalerate  (cytosol)
   Genes: lil:LA_4242

17. (R)-2,3-Dihydroxy-3-methylbutanoate:NADP+ oxidoreductase (rxn31783_c), EC 1.1.1.86
   NADP + 2,3-Dihydroxy-isovalerate ⇌ NADPH + H+ + 2-Oxo-3-hydroxyisovalerate  (cytosol)
   Genes: lil:LA_4242

18. (2R,3S)-3-isopropylmalate:NAD+ oxidoreductase (rxn37956_c), EC 1.1.1.85
   NAD + 3-Isopropylmalate ⇌ 2-isopropyl-3-oxosuccinate + NADH + H+  (cytosol)
   Genes: lil:LA_2152

Genes: lic:LIC_11597, lic:LIC_10409, lil:LA_2202, lic:LIC_11101, lic:LIC_11410, lic:LIC_12764, rub:GBA63_11955, lil:LA_2570, lil:LA_0171, lic:LIC_13336, lis:LIL_12594, lil:LA_2095, lil:LA_2096, lil:LA_2152, lil:LA_4242